Pentose phosphate pathway in an organism or community that the file does not name
Subsystem of Unconfirmed_Organism:___SEED_model (rprops/Ramlibacter--CW), a genome-scale metabolic model of an organism or community that the file does not name. It holds 7 reactions and 8 genes.
The model file names no subsystems; reactions are grouped by the subsystem or pathway that their identifiers have in BiGG, VMH, KEGG or MetaCyc, so a group may be only a fragment of its pathway.

reaction | equation | compartment | EC | gene rule | PMID
ATP:D-ribose 5-phosphotransferase | ATP + D-Ribose ⇌ ADP + H+ + ribose-5-phosphate | cytosol_0 | 2.7.1.15 | Ga0182881_1107105 | -
D-Ribose 1,5-phosphomutase | Ribose 1-phosphate ⇌ ribose-5-phosphate | cytosol_0 | 5.4.2.2, 5.4.2.7 | Ga0182881_11082 | -
ATP:2-dehydro-3-deoxy-D-gluconate 6-phosphotransferase | ATP + 2-keto-3-deoxygluconate ⇌ ADP + H+ + 2-Keto-3-deoxy-6-phosphogluconate | cytosol_0 | 2.7.1.178, 2.7.1.45 | Ga0182881_10657 | -
2 dehydro 3 deoxy D gluconate 6 phosphate D glyceraldehyde 3 phosphate lyase | 2-Keto-3-deoxy-6-phosphogluconate ⇌ Pyruvate + Glyceraldehyde3-phosphate | cytosol_0 | 4.1.2.-, 4.1.2.14 | Ga0182881_106511 and Ga0182881_106511 | -
2 deoxy D ribose 5 phosphate acetaldehyde lyase D glyceraldehyde 3 phosphate forming | deoxyribose-5-phosphate ⇌ Acetaldehyde + Glyceraldehyde3-phosphate | cytosol_0 | 4.1.2.4 | Ga0182881_11304 | -
D-Ribulose-5-phosphate 3-epimerase | D-Ribulose5-phosphate ⇌ D-Xylulose5-phosphate | cytosol_0 | 5.1.3.1 | Ga0182881_11392 or (Ga0182881_101123 or Ga0182881_111139) | -
Deoxyribokinase | ADP + H+ + deoxyribose-5-phosphate ⇌ ATP + Thyminose | cytosol_0 | 2.7.1.15 | Ga0182881_1107105 | -

Genes: Ga0182881_106511, Ga0182881_1107105, Ga0182881_10657, Ga0182881_11392, Ga0182881_101123, Ga0182881_111139, Ga0182881_11304, Ga0182881_11082